Galactose metabolism in Bacteroides thetaiotaomicron CL09T03C10
Subsystem of AGORA2 Bacteroides thetaiotaomicron CL09T03C10, a genome-scale metabolic model of Bacteroides thetaiotaomicron CL09T03C10, version 2.01. It holds 5 reactions and 32 genes.

- H2O + Lactose -> D-Galactose + D-glucose in the cytosol. b-galactosidase (EC 3.2.1.23), encoded by HMPREF1057_RS15355 or HMPREF1057_RS05215 or HMPREF1057_RS05415 or HMPREF1057_RS05485 or HMPREF1057_RS05645 or HMPREF1057_RS15310 or HMPREF1057_RS07980 or HMPREF1057_RS10045 or HMPREF1057_RS09340 or HMPREF1057_RS11090 or HMPREF1057_RS18965 or HMPREF1057_RS00180 or HMPREF1057_RS21450 or HMPREF1057_RS11095 or HMPREF1057_RS11160 or HMPREF1057_RS02655 or HMPREF1057_RS04580 or HMPREF1057_RS15350 or HMPREF1057_RS15375 or HMPREF1057_RS11085 or HMPREF1057_RS05545 or HMPREF1057_RS19420 or HMPREF1057_RS05395 or HMPREF1057_RS00210 or HMPREF1057_RS00205 or HMPREF1057_RS16430 or HMPREF1057_RS07945.
- ATP + D-Galactose -> ADP + D-galactopyranose 1-phosphate + H+ in the cytosol. Galactokinase (EC 2.7.1.6), encoded by HMPREF1057_RS17765.
- D-galactopyranose 1-phosphate + UDPglucose <-> D-Glucose 1-phosphate + UDP-D-galactose(2-) in the cytosol. UDPglucose-Hexose-1-Phosphate Uridylyltransferase (EC 2.7.7.12), no gene assigned.
- D-Glucose 1-phosphate + H+ + UTP <-> Diphosphate + UDPglucose in the cytosol. UTP-Glucose-1-Phosphate Uridylyltransferase (EC 2.7.7.9), no gene assigned.
- UDPglucose <-> UDP-D-galactose(2-) in the cytosol. UDPglucose 4-Epimerase (EC 5.1.3.2), encoded by HMPREF1057_RS13485 or HMPREF1057_RS14250 or HMPREF1057_RS13395 or HMPREF1057_RS09145.

Genes: HMPREF1057_RS17765, HMPREF1057_RS15355, HMPREF1057_RS05215, HMPREF1057_RS05415, HMPREF1057_RS05485, HMPREF1057_RS05645, HMPREF1057_RS15310, HMPREF1057_RS07980, HMPREF1057_RS10045, HMPREF1057_RS09340, HMPREF1057_RS11090, HMPREF1057_RS18965, HMPREF1057_RS00180, HMPREF1057_RS21450, HMPREF1057_RS11095, HMPREF1057_RS11160, HMPREF1057_RS02655, HMPREF1057_RS04580, HMPREF1057_RS15350, HMPREF1057_RS15375, HMPREF1057_RS11085, HMPREF1057_RS05545, HMPREF1057_RS19420, HMPREF1057_RS05395, HMPREF1057_RS00210, HMPREF1057_RS00205, HMPREF1057_RS16430, HMPREF1057_RS07945, HMPREF1057_RS13485, HMPREF1057_RS14250, HMPREF1057_RS13395, HMPREF1057_RS09145